One subsystem of 883081.3 (emmamglass/ProbioticsAndWomensHealth), a genome-scale metabolic model of Alloiococcus otitis ATCC 51267: 43 reactions.
The model file names no subsystems; reactions are grouped by the subsystem or pathway that their identifiers have in BiGG, VMH, KEGG or MetaCyc, so a group may be only a fragment of its pathway.

reaction | equation | compartment | EC | gene rule | PMID
Thiamine transport via diffusion (extracellular to periplasm) | Thiamin [extracellular] <-> Thiamin [cytosol] | several | - | - | -
nitrite Reductase (Menaquinole-8, periplasm) | H+ [extracellular] + Nitrite [extracellular] + 3 Menaquinol 8 [extracellular] -> 3 Menaquinone 8 [cytosol] + 2 H2O [cytosol] + NH3 [cytosol] | several | - | - | -
Trithionate Reductase | Trithionate [extracellular] + Menaquinol 8 [extracellular] <-> Sulfite [cytosol] + H2S2O3 [cytosol] + Menaquinone 8 [cytosol] | several | - | - | -
Monosaccharide-Transporting Atpase | Thyminose [extracellular] + H2O [extracellular] + ATP [cytosol] -> ADP [cytosol] + Phosphate [cytosol] + H+ [cytosol] + Thyminose [cytosol] | several | 3.6.3.17 | - | -
Trans-Rxnavi-26433.Ce.Brachyexp.2-Deoxyribose_2-Deoxyribose | Thyminose [extracellular] <-> Thyminose [cytosol] | several | - | - | -
Nonpolar-Amino-Acid-Transporting Atpase | L-Proline [extracellular] + H2O [extracellular] + ATP [cytosol] -> ADP [cytosol] + Phosphate [cytosol] + H+ [cytosol] + L-Proline [cytosol] | several | 3.6.3.22 | - | -
Cotransport of L-phenylalanine and H+ | 2 L-Phenylalanine [extracellular] + 2 H+ [extracellular] <-> 2 L-Phenylalanine [cytosol] + 2 H+ [cytosol] | several | - | - | -
Rxnbwi-115367.Ce | Co2+ [extracellular] + H2O [extracellular] + ATP [cytosol] <-> ADP [cytosol] + Phosphate [cytosol] + H+ [cytosol] + Co2+ [cytosol] | several | - | - | -
ATP phosphohydrolase (polar-amino-acid-importing) | L-Tyrosine [extracellular] + H2O [extracellular] + ATP [cytosol] -> ADP [cytosol] + Phosphate [cytosol] + H+ [cytosol] + L-Tyrosine [cytosol] | several | 3.6.3.21 | - | -
calcium efflux  via ABC system | Ca2+ [extracellular] + H2O [extracellular] + ATP [cytosol] <-> Ca2+ [cytosol] + ADP [cytosol] + Phosphate [cytosol] + H+ [cytosol] | several | 3.6.3.-, 3.6.3.8, 7.2.2.h | - | -
Cotransport of L-leucine and H+ | 2 L-Leucine [extracellular] + 2 H+ [extracellular] <-> 2 H+ [cytosol] + 2 L-Leucine [cytosol] | several | - | - | -
Pantothenate sodium symporter (periplasm) | Na+ [extracellular] + PAN [extracellular] <-> Na+ [cytosol] + PAN [cytosol] | several | - | - | -
Cotransport of L-histidine and H+ | 2 L-Histidine [extracellular] + 2 H+ [extracellular] <-> 2 H+ [cytosol] + 2 L-Histidine [cytosol] | several | - | - | -
Riboflavin permease | Riboflavin [extracellular] <-> Riboflavin [cytosol] | several | - | - | -
TRANS-RXN-227.cm | Citrulline [extracellular] <-> Citrulline [cytosol] | several | - | - | -
sulfate transport in via proton symport | Sulfate [extracellular] + H+ [extracellular] <-> Sulfate [cytosol] + H+ [cytosol] | several | 2.A.53.-.- | - | -
sulfate transport via sodium symport | Sulfate [extracellular] + 2 Na+ [extracellular] <-> Sulfate [cytosol] + 2 Na+ [cytosol] | several | - | - | -
Biotin ABC transporter | BIOT [extracellular] + H2O [extracellular] + ATP [cytosol] -> ADP [cytosol] + Phosphate [cytosol] + H+ [cytosol] + BIOT [cytosol] | several | - | - | -
Trans-Rxnbwi-115362.Ce.Maizeexp.Val_Val | L-Valine [extracellular] <-> L-Valine [cytosol] | several | - | - | -
Nonpolar-Amino-Acid-Transporting Atpase | L-Tryptophan [extracellular] + H2O [extracellular] + ATP [cytosol] -> ADP [cytosol] + Phosphate [cytosol] + L-Tryptophan [cytosol] + H+ [cytosol] | several | 3.6.3.22 | - | -
Mg2+-Importing Atpase | H2O [extracellular] + ATP [cytosol] + Mg [extracellular] -> ADP [cytosol] + Phosphate [cytosol] + H+ [cytosol] + Mg [cytosol] | several | 3.6.3.2, 7.2.2.m | - | -
Folate Transport (Plasma Membrane) | Folate [extracellular] <-> Folate [cytosol] | several | - | - | -
deoxyadenosine transport via diffusion (extracellular to periplasm) | Deoxyadenosine [extracellular] <-> Deoxyadenosine [cytosol] | several | - | - | -
Vitamin B6 Transport (Plasma Membrane) | Pyridoxol [extracellular] <-> Pyridoxol [cytosol] | several | - | - | -
Nicotinamide Transport | Nicotinamide [extracellular] <-> Nicotinamide [cytosol] | several | - | - | -
Chloride/Proton Antiport | 2 Cl- [extracellular] + H+ [extracellular] <-> H+ [cytosol] + 2 Cl- [cytosol] | several | - | - | -
Cotransport of L-cysteine and H+ | 2 H+ [extracellular] + 2 L-Cysteine [extracellular] <-> 2 H+ [cytosol] + 2 L-Cysteine [cytosol] | several | - | - | -
Light_rxn_1 | 2 NADPH [cytosol] + O2 [cytosol] + 14 H+ [cytosol] -> 2 H2O [extracellular] + 2 NADP [cytosol] + 12 H+ [extracellular] | several | - | - | -
Cotransport of L-methionine and H+ | 2 L-Methionine [extracellular] + 2 H+ [extracellular] <-> 2 L-Methionine [cytosol] + 2 H+ [cytosol] | several | - | - | -
Abc-Type Manganese Permease Complex | Mn2+ [extracellular] + H2O [extracellular] + ATP [cytosol] <-> Mn2+ [cytosol] + ADP [cytosol] + Phosphate [cytosol] + H+ [cytosol] | several | 3.6.3.35, 3.A.1.15.-, 7.2.2.c | - | -
Mannose-6-phosphate transport via phosphate antiport (periplasm) | D-mannose-6-phosphate [extracellular] + 2 Phosphate [extracellular] <-> 2 Phosphate [cytosol] + D-mannose-6-phosphate [cytosol] | several | - | - | -
MAN6P transport in/out via proton symport | D-mannose-6-phosphate [extracellular] + H+ [extracellular] <-> H+ [cytosol] + D-mannose-6-phosphate [cytosol] | several | - | - | -
deoxycytidine transport via diffusion (extracellular to periplasm) | Deoxycytidine [extracellular] <-> Deoxycytidine [cytosol] | several | - | - | -
Atp Phosphohydrolase (Polar-Amino-Acid-Importing) | L-Threonine [extracellular] + H2O [extracellular] + ATP [cytosol] -> ADP [cytosol] + Phosphate [cytosol] + H+ [cytosol] + L-Threonine [cytosol] | several | 3.6.3.21 | - | -
Trans-Rxnbwi-115362.Ce.Maizeexp.Asn_Asn | L-Asparagine [extracellular] <-> L-Asparagine [cytosol] | several | - | - | -
Cotransport of L-serine and H+ | 2 L-Serine [extracellular] + 2 H+ [extracellular] <-> 2 L-Serine [cytosol] + 2 H+ [cytosol] | several | - | - | -
Nonpolar-Amino-Acid-Transporting Atpase | L-Isoleucine [extracellular] + H2O [extracellular] + ATP [cytosol] -> ADP [cytosol] + Phosphate [cytosol] + H+ [cytosol] + L-Isoleucine [cytosol] | several | 3.6.3.22 | - | -
aspartate-glutamate peroxisomal shuttle | L-Glutamate [extracellular] + L-Aspartate [extracellular] <-> L-Glutamate [cytosol] + L-Aspartate [cytosol] | several | - | - | -
L-Lysine Transport Out Via Proton Antiport Reversible | L-Lysine [extracellular] + H+ [extracellular] <-> L-Lysine [cytosol] + H+ [cytosol] | several | - | - | -
sodium independent glutamine/arginine exchange | L-Arginine [extracellular] + L-Glutamine [extracellular] <-> L-Arginine [cytosol] + L-Glutamine [cytosol] | several | - | - | -
Cotransport of L-glycine and H+ | 2 Glycine [extracellular] + 2 H+ [extracellular] <-> 2 Glycine [cytosol] + 2 H+ [cytosol] | several | - | - | -
D-Glucose Transport Via Pep:Pyr Pts | D-Glucose [extracellular] + Phosphoenolpyruvate [cytosol] -> Pyruvate [cytosol] + D-glucose-6-phosphate [cytosol] | several | - | - | -
Cotransport of L-alanine and H+ | 2 L-Alanine [extracellular] + 2 H+ [extracellular] <-> 2 L-Alanine [cytosol] + 2 H+ [cytosol] | several | - | - | -

Subsystem: Transport